A KEGG organism pathway
Organism: Pseudomonas aeruginosa M18 (Prokaryotes > Bacteria > other Gammaproteobacteria > Pseudomonas)
Projected from a reference pathway through KEGG orthologs, so not all of it need apply to this organism.

[Reactions]
  1,2-Diacyl-sn-glycerol => Phosphatidate. ATP + 1,2-Diacyl-sn-glycerol <=> ADP + Phosphatidate (R02240, EC 2.7.1.107). Catalysed by diacylglycerol kinase (ATP): dgkA (PAM18_1382).
  Phosphatidylcholine => Choline phosphate + 1,2-Diacyl-sn-glycerol. Phosphatidylcholine + H2O <=> 1,2-Diacyl-sn-glycerol + Choline phosphate (R01312, EC 3.1.4.3). Catalysed by phospholipase C: plcN (PAM18_1646).
  sn-Glycerol 3-phosphate <=> Glycerone phosphate. sn-Glycerol 3-phosphate + NAD+ <=> Glycerone phosphate + NADH + H+ (R00842, EC 1.1.1.94). Catalysed by glycerol-3-phosphate dehydrogenase (NAD(P)+): gpsA (PAM18_3433).
  1-Acyl-sn-glycerol 3-phosphate => Phosphatidate. Phosphatidate + CoA <=> 1-Acyl-sn-glycerol 3-phosphate + Acyl-CoA (R02241, EC 2.3.1.51). Catalysed by 1-acyl-sn-glycerol-3-phosphate acyltransferase: lptA (PAM18_0005).
  sn-Glycerol 3-phosphate <=> Glycerone phosphate. sn-Glycerol 3-phosphate + NADP+ <=> Glycerone phosphate + NADPH + H+ (R00844, EC 1.1.1.94). Catalysed by glycerol-3-phosphate dehydrogenase (NAD(P)+): gpsA.
  sn-Glycerol 3-phosphate <=> Glycerone phosphate. sn-Glycerol 3-phosphate + FAD <=> Glycerone phosphate + FADH2 (R00848, EC 1.1.5.3). Catalysed by glycerol-3-phosphate dehydrogenase: glpD (PAM18_1401), PAM18_1935, PAM18_3642.
  sn-Glycerol 3-phosphate => 1-Acyl-sn-glycerol 3-phosphate. sn-Glycerol 3-phosphate + Acyl-CoA <=> 1-Acyl-sn-glycerol 3-phosphate + CoA (R00851, EC 2.3.1.15). Catalysed by glycerol-3-phosphate O-acyltransferase: plsB (PAM18_1273).
  sn-Glycerol 3-phosphate => 1-Acyl-sn-glycerol 3-phosphate. Acyl phosphate + sn-Glycerol 3-phosphate <=> 1-Acyl-sn-glycerol 3-phosphate + Orthophosphate (R12241, EC 2.3.1.275). Catalysed by acyl phosphate:glycerol-3-phosphate acyltransferase: PAM18_0582.
  Phosphatidylethanolamine => Ethanolamine phosphate + 1,2-Diacyl-sn-glycerol. Phosphatidylethanolamine + H2O <=> 1,2-Diacyl-sn-glycerol + Ethanolamine phosphate (R02052, EC 3.1.4.3). Catalysed by phospholipase C: plcN.
  Phosphatidylglycerol => 1,2-Diacyl-sn-glycerol + 1,2-Diacyl-sn-glycerol. Phosphatidylglycerol + H2O <=> 1,2-Diacyl-sn-glycerol + sn-Glycerol 3-phosphate (R02027, EC 3.1.4.3). Catalysed by phospholipase C: plcN.

Name of this pathway: Glycerophospholipid metabolism - Pseudomonas aeruginosa M18
KEGG pathway paf00564
Class: Metabolism > Lipid metabolism

[Modules complete in this genome]
  Phosphatidylethanolamine (PE) biosynthesis, PA => PS => PE (M00093)
